# Cardiolipin Biosynthesis CL(14:0/i-14:0/i-17:0/i-24:0) (SMP0203243, PW204936)

Organism: Homo sapiens
Category: Metabolic

## Description
Cardiolipin (CL) is an important component of the inner mitochondrial membrane where it constitutes about 20% of the total lipid composition. It is essential for the optimal function of numerous enzymes that are involved in mitochondrial energy metabolism (Wikipedia). Cardiolipin biosynthesis occurs mainly in the mitochondria, but there also exists an alternative synthesis route for CDP-diacylglycerol that takes place in the endoplasmic reticulum. This second route may supplement this pathway. All membrane-localized enzymes are coloured dark green in the image. First, dihydroxyacetone phosphate (or glycerone phosphate) from glycolysis is used by the cytosolic enzyme glycerol-3-phosphate dehydrogenase [NAD(+)] to synthesize sn-glycerol 3-phosphate. Second, the mitochondrial outer membrane enzyme glycerol-3-phosphate acyltransferase esterifies an acyl-group to the sn-1 position of sn-glycerol 3-phosphate to form 1-acyl-sn-glycerol 3-phosphate (lysophosphatidic acid or LPA). Third, the enzyme 1-acyl-sn-glycerol-3-phosphate acyltransferase converts LPA into phosphatidic acid (PA or 1,2-diacyl-sn-glycerol 3-phosphate) by esterifying an acyl-group to the sn-2 position of the glycerol backbone. PA is then transferred to the inner mitochondrial membrane to continue cardiolipin synthesis. Fourth, magnesium-dependent phosphatidate cytidylyltransferase catalyzes the conversion of PA into CDP-diacylglycerol. Fifth, CDP-diacylglycerol--glycerol-3-phosphate 3-phosphatidyltransferase synthesizes phosphatidylglycerophosphate (PGP). Sixth, phosphatidylglycerophosphatase and protein-tyrosine phosphatase dephosphorylates PGP to form phosphatidylglycerol (PG). Last, cardiolipin synthase catalyzes the synthesis of cardiolipin by transferring a phosphatidyl group from a second CDP-diacylglycerol to PG. It requires a divalent metal cation cofactor.

## Proteins
Glycerol-3-phosphate dehydrogenase [NAD(+)], cytoplasmic (GPD1, P21695); 1-Acyl-sn-glycerol-3-phosphate acyltransferase epsilon (AGPAT5, Q9NUQ2); Phosphatidate cytidylyltransferase 2 (CDS2, O95674); CDP-diacylglycerol--glycerol-3-phosphate 3-phosphatidyltransferase, mitochondrial (PGS1, Q32NB8); Phosphatidylglycerophosphatase and protein-tyrosine phosphatase 1 (PTPMT1, Q8WUK0); Cardiolipin synthase (CRLS1, Q9UJA2); Glycerol-3-phosphate acyltransferase

## Genes in the diagram
GPAM

## Metabolites
CDP-DG(i-17:0/i-24:0); Coenzyme A; Cytidine monophosphate; Cytidine triphosphate; Dihydroxyacetone phosphate; Glycerol 3-phosphate; Hydrogen Ion; Isotetradecanoyl-CoA; LysoPA(14:0/0:0); NAD; NADH; PG(16:0/16:0); Phosphate; Pyrophosphate; Tetradecanoyl-CoA ; Water

## Reactions among these elements
1. Dihydroxyacetone phosphate + NADH => Glycerol 3-phosphate + NAD; catalysed by Glycerol-3-phosphate dehydrogenase [NAD(+)], cytoplasmic (GPD1)
2. Tetradecanoyl-CoA  + Glycerol 3-phosphate => Coenzyme A + LysoPA(14:0/0:0); catalysed by Glycerol-3-phosphate acyltransferase (GPAM), glycerol-3-phosphate acyltransferase

## References
PMID 16678169, PMID 21173190, PMID 22409430, PMID 18238778, PMID 16460752, PMID 24549054, PMID 7772607, PMID 14702039, PMID 17974005